Glycolysis / Gluconeogenesis in an organism or community that the file does not name
Subsystem of soybeangeorge (diCenzo-Lab/011_2023_Soybean_FBA), a genome-scale metabolic model of an organism or community that the file does not name. It holds 3 reactions and 15 genes.
The model file names no subsystems; reactions are grouped by the subsystem or pathway that their identifiers have in BiGG, VMH, KEGG or MetaCyc, so a group may be only a fragment of its pathway.

- ATP + α-D-glucose -> H+ + ADP + α-D-glucose 6-phosphate in the cytosol. ATP:alpha-D-glucose 6-phosphotransferase, no gene assigned.
- α-D-glucose 6-phosphate <-> β-D-glucose 6-phosphate in the cytosol. alpha-D-Glucose 6-phosphate ketol-isomerase, encoded by GN7V-64688 or GN7V-64791 or GN7V-65614 or GN7V-42137 or GN7V-42636 or GN7V-43451 or GN7V-43818 or GN7V-48477 or GN7V-51142 or GN7V-53247 or GN7V-54964 or GN7V-55315 or GN7V-56609 or GN7V-57634 or GN7V-62995.
- α-D-glucose 6-phosphate -> β-D-fructofuranose 6-phosphate in the cytosol. RXN-6182, no gene assigned.

Genes: GN7V-64688, GN7V-64791, GN7V-65614, GN7V-42137, GN7V-42636, GN7V-43451, GN7V-43818, GN7V-48477, GN7V-51142, GN7V-53247, GN7V-54964, GN7V-55315, GN7V-56609, GN7V-57634, GN7V-62995